KBase model GCF_000196115.1: Riboflavin metabolism
Organism: Rhodopirellula baltica SH 1
9 reactions and 5 genes.
The model file names no subsystems; reactions are grouped by the subsystem or pathway that their identifiers have in BiGG, VMH, KEGG or MetaCyc, so a group may be only a fragment of its pathway.

1. D-ribulose 5-phosphate formate-lyase (L-3,4-dihydroxybutan-2-one 4-phosphate-forming), EC 4.1.99.12
   D-Ribulose5-phosphate -> Formate + H+ + 3-4-dihydroxy-2-butanone4-phosphate  (cytosol)
   Genes: RB12480

2. 5-amino-6-(D-ribitylamino)uracil butanedionetransferase, EC 2.5.1.78
   4--1-D-Ribitylamino-5-aminouracil + 3-4-dihydroxy-2-butanone4-phosphate <-> 2 H2O + Phosphate + H+ + 6-7-Dimethyl-8--1-D-ribityllumazine  (cytosol)
   Genes: RB4995

3. 6,7-Dimethyl-8-(1-D-ribityl)lumazine:6,7-dimethyl-8-(1-D-ribityl)lumazine 2,3-butanediyltransferase, EC 2.5.1.9
   H+ + 2 6-7-Dimethyl-8--1-D-ribityllumazine -> Riboflavin + 4--1-D-Ribitylamino-5-aminouracil  (cytosol)
   Genes: RB12379

4. ATP:riboflavin 5'-phosphotransferase, EC 2.7.1.26
   ATP + Riboflavin <-> ADP + FMN + H+  (cytosol)
   Genes: RB8286

5. ATP:FMN adenylyltransferase, EC 2.7.7.2
   ATP + FMN -> PPi + FAD  (cytosol)
   Genes: RB8286

6. GTP 7,8-8,9-dihydrolase (diphosphate-forming), EC 3.5.4.25
   3 H2O + GTP -> PPi + Formate + 3 H+ + 2,5-Diamino-6-(5'-phosphoribosylamino)-4-pyrimidineone  (cytosol)
   Genes: RB12480

7. 2,5-Diamino-6-hydroxy-4-(5-phosphoribosylamino)-pyrimidine 2-aminohydrolase, EC 3.5.4.26
   H2O + H+ + 2,5-Diamino-6-(5'-phosphoribosylamino)-4-pyrimidineone -> NH3 + 5-Amino-6--5-phosphoribosylaminouracil  (cytosol)
   Genes: RB6126

8. 5-amino-6-(5-phosphoribitylamino)uracil:NADP+ 1'-oxidoreductase, EC 1.1.1.193
   NADP + 5-Amino-6--5-phosphoribitylaminouracil <-> NADPH + H+ + 5-Amino-6--5-phosphoribosylaminouracil  (cytosol)
   Genes: RB6126

9. pyrimidine phosphatase, EC 3.1.3.-, 3.1.3.104
   H2O + 5-Amino-6--5-phosphoribitylaminouracil -> Phosphate + 4--1-D-Ribitylamino-5-aminouracil  (cytosol)

Genes: RB12480, RB8286, RB4995, RB12379, RB6126